# C5-Branched dibasic acid metabolism - Azoarcus sp. DN11
KEGG pathway azd00660
Organism: Azoarcus sp. DN11 (Prokaryotes > Bacteria > Betaproteobacteria > Azoarcus)
Derived from the reference map by orthology, which does not show that the pathway is active here.
Class: Metabolism > Carbohydrate metabolism

Isoleucine biosynthesis, pyruvate => 2-oxobutanoate (module M00535, partly present)
1. Pyruvate => (R)-2-Methylmalate. Reaction R07399. No gene is listed for this step.
2. (R)-2-Methylmalate <=> 2-Methylmaleate. (R)-2-Methylmalate <=> 2-Methylmaleate + H2O (R03896, EC 4.2.1.35). Catalysed by 3-isopropylmalate/(R)-2-methylmalate dehydratase large subunit: leuC (CDA09_14775), leuC (CDA09_16465); 3-isopropylmalate/(R)-2-methylmalate dehydratase small subunit: leuD (CDA09_14780), leuD (CDA09_16460).
3. 2-Methylmaleate <=> D-erythro-3-Methylmalate. 2-Methylmaleate + H2O <=> D-erythro-3-Methylmalate (R03898, EC 4.2.1.35). Catalysed by 3-isopropylmalate/(R)-2-methylmalate dehydratase large subunit: leuC; 3-isopropylmalate/(R)-2-methylmalate dehydratase small subunit: leuD.
4. D-erythro-3-Methylmalate <=> 2-Oxobutanoate. 2-Oxobutanoate + CO2 + NADH + H+ <=> D-erythro-3-Methylmalate + NAD+ (R00994, EC 1.1.1.85). Catalysed by 3-isopropylmalate dehydrogenase: leuB (CDA09_16455).

Further reactions
- Pyruvate => (S)-2-Acetolactate. (S)-2-Acetolactate + CO2 <=> 2 Pyruvate (R00226, EC 2.2.1.6). Catalysed by acetolactate synthase I/II/III large subunit: ilvB (CDA09_06150), ilvB (CDA09_16490); acetolactate synthase I/III small subunit: CDA09_06145, CDA09_16485.
- Itaconate <=> Itaconyl-CoA. ATP + Itaconate + CoA <=> ADP + Orthophosphate + Itaconyl-CoA (R02404, EC 6.2.1.5). Catalysed by succinyl-CoA synthetase alpha subunit: CDA09_04375; succinyl-CoA synthetase beta subunit: CDA09_04370.
